Phenylalanine metabolism in Eggerthella lenta
Subsystem of 84112.437 (emmamglass/ProbioticsAndWomensHealth), a genome-scale metabolic model of Eggerthella lenta. It holds 12 reactions and 34 genes.
The model file names no subsystems; reactions are grouped by the subsystem or pathway that their identifiers have in BiGG, VMH, KEGG or MetaCyc, so a group may be only a fragment of its pathway.
The model names genes by KEGG entries, such as lagg:B0E33_10030. These are probably homologs, not this organism's own genes.

reaction | equation | compartment | EC | gene rule | PMID
rxn32389_c: 2-phenylacetamide amidohydrolase | 2-Phenylacetamide + H2O + H+ <-> PACT + NH3 | cytosol | 3.5.1.4 | lagg:B0E33_10030 or ele:Elen_0762 or ele:Elen_2995 or ele:Elen_2928 | -
rxn30045_c: Phenylacetate-Coa Ligase | ATP + CoA + PACT -> Phenylacetyl-CoA + PPi + AMP + 2 H+ | cytosol | 6.2.1.30 | dwd:DSCW_47150 or dov:DSCO28_35770 or ele:Elen_1585 or ele:Elen_1578 or ele:Elen_0060 or ele:Elen_0409 or dalk:DSCA_28400 | -
rxn04999_c: phenylacetyl-CoA:quinone oxidoreductase | 2 Chinone + H2O + Phenylacetyl-CoA <-> Phenylglyoxylyl-CoA + 2 Quinol | cytosol | 1.17.5.1 | azo:azo1946 or tmz:Tmz1t_0198 or tak:Tharo_1296 or tak:Tharo_0097 or rpd:RPD_1508 or azi:AzCIB_2844 or azd:CDA09_15505 or tcl:Tchl_0105 or tcl:Tchl_0103 or aza:AZKH_2903 or doe:DENOEST_1290 or shd:SUTH_01623 | -
rxn05047_c: phenylglyoxylyl-CoA hydrolase | H2O + Phenylglyoxylyl-CoA -> Benzoylformate + CoA + H+ | cytosol | 3.1.2.25 | azo:azo1946 or tmz:Tmz1t_0198 or tak:Tharo_1296 or tak:Tharo_0097 or rpd:RPD_1508 or azi:AzCIB_2844 or azd:CDA09_15505 or tcl:Tchl_0105 or tcl:Tchl_0103 or aza:AZKH_2903 or doe:DENOEST_1290 or shd:SUTH_01623 | -
rxn16681_c: R09840 | H2O + Phenylacetyl-CoA -> 2-phenylacetate + CoA + H+ | cytosol | 3.1.2.- | dgi:Desgi_3337 or des:DSOUD_0525 or ele:Elen_1299 | -
rxn38254_c: Phenylalanine Transaminase | Phenylpyruvate + L-Glutamate <-> L-Phenylalanine + 2-Oxoglutarate | cytosol | 2.6.1.1, 2.6.1.5, 2.6.1.57 | ele:Elen_1080 or ele:Elen_0186 | -
rxn01610_c: Phenylpropanoate:NAD+ delta2-oxidoreductase | NADH + H+ + (E)-Cinnamate <-> Phenylpropanoate + NAD | cytosol | 1.3.1.31 | twi:Thewi_0323 or doe:DENOEST_0777 or mta:Moth_2056 | -
rxn04597_c: 3-phenylpropanoate,NADH:oxygen oxidoreductase (2,3-hydroxylating) | NADH + O2 + H+ + Phenylpropanoate -> cis-3-(3-carboxyethyl)-3,5-cyclohexadiene-1,2-diol + NAD | cytosol | 1.14.12.19 | tro:trd_A0838 | -
rxn37816_c: 2,3-Dehydroadipyl-Coa Hydratase | (3S)-3-Hydroxyadipyl-CoA <-> 5-Carboxy-2-pentenoyl-CoA + H2O | cytosol | 4.2.1.17 | aoi:AORI_2198 | -
rxn38535_c: 3-oxo-5,6-dehydrosuberyl-CoA thiolase | (5Z)-7-carboxy-3-oxohept-5-enoyl-CoA + CoA <-> Acetyl-CoA + 5-Carboxy-2-pentenoyl-CoA | cytosol | 2.3.1.16 | eyy:EGYY_03180 | -
rxn04598_c: trans-Cinnamate,NADH:oxygen oxidoreductase (2,3-hydroxylating) | NADH + O2 + H+ + (E)-Cinnamate -> cis-3-(3-Carboxyethenyl)-3,5-cyclohexadiene-1,2-diol + NAD | cytosol | 1.14.12.19 | tro:trd_A0838 | -
rxn16678_c: 2-(1,2-Epoxy-1,2-Dihydrophenyl)Acetyl-Coa Isomerase | 2-Oxepin-2(3H)-ylideneacetyl-CoA -> 2-(1,2-Epoxy-1,2-dihydrophenyl)acetyl-CoA | cytosol | 5.3.3.18 | eyy:EGYY_03180 | -

Genes: lagg:B0E33_10030, ele:Elen_0762, ele:Elen_2995, ele:Elen_2928, ele:Elen_1080, ele:Elen_0186, dwd:DSCW_47150, dov:DSCO28_35770, ele:Elen_1585, ele:Elen_1578, ele:Elen_0060, ele:Elen_0409, dalk:DSCA_28400, twi:Thewi_0323, doe:DENOEST_0777, mta:Moth_2056, azo:azo1946, tmz:Tmz1t_0198, tak:Tharo_1296, tak:Tharo_0097, rpd:RPD_1508, azi:AzCIB_2844, azd:CDA09_15505, tcl:Tchl_0105, tcl:Tchl_0103, aza:AZKH_2903, doe:DENOEST_1290, shd:SUTH_01623, dgi:Desgi_3337, des:DSOUD_0525, ele:Elen_1299, aoi:AORI_2198, tro:trd_A0838, eyy:EGYY_03180